One subsystem of EMBL GEMs Methylobacterium radiotolerans JCM 2831, a genome-scale metabolic model of Methylobacterium radiotolerans JCM 2831: 31 reactions and 24 genes.
The model file names no subsystems; reactions are grouped by the subsystem or pathway that their identifiers have in BiGG, VMH, KEGG or MetaCyc, so a group may be only a fragment of its pathway.

1. Murein D,D-endopeptidase (murein5px4p) (periplasm)
   H2O + Two disacharide linked murein units, pentapeptide crosslinked tetrapeptide (A2pm->D-ala) (middle of chain) → Two linked disacharide pentapeptide and tetrapeptide murein units (uncrosslinked, middle of chain)  (periplasm)
   Genes: mepA [WP_012321435_1]

2. Murein D,D-endopeptidase (murein4px4px4p) (periplasm)
   H2O + Three disacharide linked murein units (tetrapeptide crosslinked tetrapeptide (A2pm->D-ala) & tetrapeptide corsslinked tetrapeptide (A2pm->D-ala)) (middle of chain) → Three disacharide linked murein units (tetrapeptide crosslinked tetrapeptide (A2pm->D-ala), one uncrosslinked tetrapaptide) (middle of chain)  (periplasm)
   Genes: mepA [WP_012321435_1]

3. Murein lytic transglycosylase (murein4px4p4p) (periplasm)
   Three disacharide linked murein units (tetrapeptide crosslinked tetrapeptide (A2pm->D-ala), one uncrosslinked tetrapaptide) (middle of chain) → N-Acetyl-D-glucosamine(anhydrous)N-Acetylmuramyl-tetrapeptide + Two disacharide linked murein units, tetrapeptide corsslinked tetrapeptide (A2pm->D-ala) (middle of chain)  (periplasm)
   Genes: MRAD2831_RS41330 [WP_012318870_1] or MRAD2831_RS48630 [WP_012320298_1] or mltA [WP_012320648_1] or MRAD2831_RS51240 [WP_012320814_1] or WP_085985331.1

4. N-Acetyl-D-glucosamine(anhydrous)N-Acetylmuramyl-tetrapeptide amidase (periplasm)
   N-Acetyl-D-glucosamine(anhydrous)N-Acetylmuramyl-tetrapeptide + H2O → L-alanine-D-glutamate-meso-2,6-diaminoheptanedioate-D-alanine + N-Acetyl-D-glucosamine(anhydrous)N-Acetylmuramic acid  (periplasm)
   Genes: MRAD2831_RS53560 [WP_012321278_1]

5. Tetrapeptide (LalaDgluMdapDala) transport via ABC system (periplasm)
   ATP [cytosol] + H2O [cytosol] + L-alanine-D-glutamate-meso-2,6-diaminoheptanedioate-D-alanine [periplasm] → L-alanine-D-glutamate-meso-2,6-diaminoheptanedioate-D-alanine [cytosol] + ADP [cytosol] + H+ [cytosol] + Phosphate [cytosol]
   Genes: MRAD2831_RS46290 [WP_012319838_1] and MRAD2831_RS46295 [WP_012319839_1] and MRAD2831_RS46300 [WP_012319840_1] and MRAD2831_RS53615 [WP_012321289_1] and MRAD2831_RS53620 [WP_012321290_1]

6. Tetrapeptide L,D-carboxypeptidase
   L-alanine-D-glutamate-meso-2,6-diaminoheptanedioate-D-alanine + H2O → L-alanine-D-glutamate-meso-2,6-diaminoheptanedioate + D-Alanine  (cytosol)
   Genes: MRAD2831_RS63425 [WP_012340143_1]

7. L-alanyl-gamma-D-glutamyl-meso-diaminopimelate hydrolase
   L-alanine-D-glutamate-meso-2,6-diaminoheptanedioate + H2O → Meso-2,6-Diaminoheptanedioate + L-alanine-D-glutamate  (cytosol)

8. L-alanyl-gamma-glutamate epimerase, EC 5.1.1.20
   L-alanine-D-glutamate ⇌ L-alanine-L-glutamate  (cytosol)
   Genes: dgcA [WP_012321577_1]

9. L-alanyl-gamma-L-glutamate peptidase, EC 3.4.13.18
   L-alanine-L-glutamate + H2O → L-Alanine + L-Glutamate  (cytosol)

10. GlcNAc-anhMurNAc transport in via proton symport (periplasm)
   N-Acetyl-D-glucosamine(anhydrous)N-Acetylmuramic acid [periplasm] + H+ [periplasm] → N-Acetyl-D-glucosamine(anhydrous)N-Acetylmuramic acid [cytosol] + H+ [cytosol]
   Genes: MRAD2831_RS35110 [WP_012317631_1]

11. N-Acetyl-D-glucosamine(anhydrous)N-Acetylmuramyl beta -1,4-N-acetylglucosaminidase
   N-Acetyl-D-glucosamine(anhydrous)N-Acetylmuramic acid + H2O → N-Acetyl-D-glucosamine + 1,6-anhydrous-N-Acetylmuramate  (cytosol)
   Genes: nagZ [WP_012319718_1]

12. N-acetylglucosamine kinase, EC 2.7.1.59
   N-Acetyl-D-glucosamine + ATP → N-Acetyl-D-glucosamine 6-phosphate + ADP + H+  (cytosol)

13. 1,6-anhydrous-N-Acetylmuramate kinase
   1,6-anhydrous-N-Acetylmuramate + ATP + H2O → N-acetylmuramate 6-phosphate + ADP + H+  (cytosol)
   Genes: MRAD2831_RS45670 [WP_024829728_1]

14. GlcNAc-anhMurNAc tetrapeptide transport in via proton symport (periplasm)
   N-Acetyl-D-glucosamine(anhydrous)N-Acetylmuramyl-tetrapeptide [periplasm] + H+ [periplasm] → N-Acetyl-D-glucosamine(anhydrous)N-Acetylmuramyl-tetrapeptide [cytosol] + H+ [cytosol]
   Genes: MRAD2831_RS35110 [WP_012317631_1]

15. N-Acetyl-D-glucosamine(anhydrous)N-Acetylmuramyl-tetrapeptide amidase
   N-Acetyl-D-glucosamine(anhydrous)N-Acetylmuramyl-tetrapeptide + H2O → L-alanine-D-glutamate-meso-2,6-diaminoheptanedioate-D-alanine + N-Acetyl-D-glucosamine(anhydrous)N-Acetylmuramic acid  (cytosol)
   Genes: MRAD2831_RS41905 [WP_012318986_1]

16. N-Acetyl-D-glucosamine(anhydrous)N-Acetylmuramyl-tetrapeptide L,D-carboxypeptidase
   N-Acetyl-D-glucosamine(anhydrous)N-Acetylmuramyl-tetrapeptide + H2O → D-Alanine + N-Acetyl-D-glucosamine(anhydrous)N-Acetylmuramyl-tripeptide  (cytosol)
   Genes: MRAD2831_RS63425 [WP_012340143_1]

17. N-Acetyl-D-glucosamine(anhydrous)N-Acetylmuramyl-tripeptide amidase
   N-Acetyl-D-glucosamine(anhydrous)N-Acetylmuramyl-tripeptide + H2O → L-alanine-D-glutamate-meso-2,6-diaminoheptanedioate + N-Acetyl-D-glucosamine(anhydrous)N-Acetylmuramic acid  (cytosol)
   Genes: MRAD2831_RS41905 [WP_012318986_1]

18. N-Acetyl-D-glucosamine(anhydrous)N-Acetylmuramyl-tripeptide beta -1,4-N-acetylglucosaminidase
   N-Acetyl-D-glucosamine(anhydrous)N-Acetylmuramyl-tripeptide + H2O → N-Acetyl-D-glucosamine + 1,6-anhydrous-N-Acetylmuramyl-tripeptide  (cytosol)
   Genes: nagZ [WP_012319718_1]

19. Anhydrous-N-Acetylmuramyl-tripeptide amidase
   1,6-anhydrous-N-Acetylmuramyl-tripeptide + H2O → L-alanine-D-glutamate-meso-2,6-diaminoheptanedioate + 1,6-anhydrous-N-Acetylmuramate  (cytosol)
   Genes: MRAD2831_RS41905 [WP_012318986_1]

20. N-Acetyl-D-glucosamine(anhydrous)N-Acetylmuramyl-tetrapeptide beta -1,4-N-acetylglucosaminidase
   N-Acetyl-D-glucosamine(anhydrous)N-Acetylmuramyl-tetrapeptide + H2O → N-Acetyl-D-glucosamine + 1,6-anhydrous-N-Acetylmuramyl-tetrapeptide  (cytosol)
   Genes: nagZ [WP_012319718_1]

21. Anhydrous-N-Acetylmuramyl-tetrapeptide amidase
   1,6-anhydrous-N-Acetylmuramyl-tetrapeptide + H2O → L-alanine-D-glutamate-meso-2,6-diaminoheptanedioate-D-alanine + 1,6-anhydrous-N-Acetylmuramate  (cytosol)
   Genes: MRAD2831_RS41905 [WP_012318986_1]

22. Anhydrous-N-Acetylmuramyl-tetrapeptide L,D-carboxypeptidase
   1,6-anhydrous-N-Acetylmuramyl-tetrapeptide + H2O → D-Alanine + 1,6-anhydrous-N-Acetylmuramyl-tripeptide  (cytosol)
   Genes: MRAD2831_RS63425 [WP_012340143_1]

23. Murein D,D-endopeptidase (murein4px4p) (periplasm)
   H2O + Two disacharide linked murein units, tetrapeptide corsslinked tetrapeptide (A2pm->D-ala) (middle of chain) → Two linked disacharide tetrapeptide murein units (uncrosslinked, middle of chain)  (periplasm)
   Genes: mepA [WP_012321435_1]

24. Murein lytic transglycosylase (murein4p4p) (periplasm)
   Two linked disacharide tetrapeptide murein units (uncrosslinked, middle of chain) → 2 N-Acetyl-D-glucosamine(anhydrous)N-Acetylmuramyl-tetrapeptide  (periplasm)
   Genes: MRAD2831_RS41330 [WP_012318870_1] or MRAD2831_RS48630 [WP_012320298_1] or mltA [WP_012320648_1] or MRAD2831_RS51240 [WP_012320814_1] or WP_085985331.1

25. Murein L,D-endopeptidase (murein3px3p) (periplasm)
   H2O + Two disacharide linked murein units, tripeptide crosslinked tripeptide (A2pm->A2pm) (middle of chain) → Two linked disacharide tripeptide murein units (uncrosslinked, middle of chain)  (periplasm)
   Genes: WP_012317304.1 or MRAD2831_RS40900 [WP_012318782_1] or MRAD2831_RS40905 [WP_012318783_1] or MRAD2831_RS40940 [WP_012318790_1] or sppA [WP_012319413_1] or MRAD2831_RS48040 [WP_012320181_1]

26. Murein lytic transglycosylase (murein3p3p) (periplasm)
   Two linked disacharide tripeptide murein units (uncrosslinked, middle of chain) → 2 N-Acetyl-D-glucosamine(anhydrous)N-Acetylmuramyl-tripeptide  (periplasm)
   Genes: MRAD2831_RS41330 [WP_012318870_1] or MRAD2831_RS48630 [WP_012320298_1] or mltA [WP_012320648_1] or MRAD2831_RS51240 [WP_012320814_1] or WP_085985331.1

27. N-Acetyl-D-glucosamine(anhydrous)N-Acetylmuramyl-tripeptide amidase (periplasm)
   N-Acetyl-D-glucosamine(anhydrous)N-Acetylmuramyl-tripeptide + H2O → L-alanine-D-glutamate-meso-2,6-diaminoheptanedioate + N-Acetyl-D-glucosamine(anhydrous)N-Acetylmuramic acid  (periplasm)
   Genes: MRAD2831_RS53560 [WP_012321278_1]

28. Tripeptide (LalaDgluMdap) transport via ABC system (periplasm)
   ATP [cytosol] + H2O [cytosol] + L-alanine-D-glutamate-meso-2,6-diaminoheptanedioate [periplasm] → L-alanine-D-glutamate-meso-2,6-diaminoheptanedioate [cytosol] + ADP [cytosol] + H+ [cytosol] + Phosphate [cytosol]
   Genes: MRAD2831_RS46290 [WP_012319838_1] and MRAD2831_RS46295 [WP_012319839_1] and MRAD2831_RS46300 [WP_012319840_1] and MRAD2831_RS53615 [WP_012321289_1] and MRAD2831_RS53620 [WP_012321290_1]

29. GlcNAc-anhMurNAc tripeptide transport in via proton symport (periplasm)
   N-Acetyl-D-glucosamine(anhydrous)N-Acetylmuramyl-tripeptide [periplasm] + H+ [periplasm] → N-Acetyl-D-glucosamine(anhydrous)N-Acetylmuramyl-tripeptide [cytosol] + H+ [cytosol]
   Genes: MRAD2831_RS35110 [WP_012317631_1]

30. Murein L,D-endopeptidase (murein5px3p) (periplasm)
   H2O + Two disacharide linked murein units, pentapeptide corsslinked tripeptide (A2pm->A2pm) (middle of chain) → Two linked disacharide pentapeptide and tripeptide murein units (uncrosslinked, middle of chain)  (periplasm)
   Genes: WP_012317304.1 or MRAD2831_RS40900 [WP_012318782_1] or MRAD2831_RS40905 [WP_012318783_1] or MRAD2831_RS40940 [WP_012318790_1] or sppA [WP_012319413_1] or MRAD2831_RS48040 [WP_012320181_1]

31. Murein lytic transglycosylase (murein4p3p) (periplasm)
   Two linked disacharide tetrapeptide and tripeptide murein units (uncrosslinked, middle of chain) → N-Acetyl-D-glucosamine(anhydrous)N-Acetylmuramyl-tripeptide + N-Acetyl-D-glucosamine(anhydrous)N-Acetylmuramyl-tetrapeptide  (periplasm)
   Genes: MRAD2831_RS41330 [WP_012318870_1] or MRAD2831_RS48630 [WP_012320298_1] or mltA [WP_012320648_1] or MRAD2831_RS51240 [WP_012320814_1] or WP_085985331.1

Genes: MRAD2831_RS46290, MRAD2831_RS46295, MRAD2831_RS46300, MRAD2831_RS53615, MRAD2831_RS53620, MRAD2831_RS63425, MRAD2831_RS41905, MRAD2831_RS53560, nagZ, MRAD2831_RS35110, dgcA, MRAD2831_RS45670, mepA, WP_012317304.1, MRAD2831_RS40900, MRAD2831_RS40905, MRAD2831_RS40940, sppA, MRAD2831_RS48040, MRAD2831_RS41330, MRAD2831_RS48630, mltA, MRAD2831_RS51240, WP_085985331.1

Subsystem: Murein Recycling